One subsystem of Paracoccus_denitrificans (SergioBordel/ModelParacoccus), a genome-scale metabolic model of Paracoccus denitrificans: 8 reactions and 4 genes.
The model file names no subsystems; reactions are grouped by the subsystem or pathway that their identifiers have in BiGG, VMH, KEGG or MetaCyc, so a group may be only a fragment of its pathway.

1. chenodeoxycholoyltaurine amidohydrolase, EC 3.5.1.24, 3.5.1.74
   H2O + Taurochenodeoxycholate <=> Taurine + Chenodiol  (cytosol_0)
   Genes: 6666666.653812.peg.593 or 6666666.653812.peg.1859

2. Taurocholate amidohydrolase, EC 3.5.1.24
   H2O + Taurocholate <=> Taurine + Cholate  (cytosol_0)
   Genes: 6666666.653812.peg.593 or 6666666.653812.peg.1859

3. Glycocholate amidohydrolase, EC 3.5.1.24
   H2O + Glycocholate <=> Glycine + Cholate  (cytosol_0)
   Genes: 6666666.653812.peg.593 or 6666666.653812.peg.1859

4. Glycochenodeoxycholate amidohydrolase, EC 3.5.1.24
   H2O + Glycochenodeoxycholate <=> Glycine + Chenodiol  (cytosol_0)
   Genes: 6666666.653812.peg.593 or 6666666.653812.peg.1859

5. choloyl-CoA hydrolase, EC 3.1.2.27
   H2O + Choloyl-CoA <=> CoA + 2 H+ + Cholate  (cytosol_0)
   Genes: 6666666.653812.peg.4656

6. 3alpha 7alpha 12alpha trihydroxy 5beta cholanoyl CoA propanoyl CoA C acyltransferase, EC 2.3.1.176
   Propionyl-CoA + Choloyl-CoA <=> CoA + 3alpha,7alpha,12alpha-Trihydroxy-5beta-24-oxocholestanoyl-CoA  (cytosol_0)

7. 3alpha 7alpha 12alpha 24 tetrahydroxy 5beta cholestanoyl CoA NAD plus oxidoreductase, EC 1.1.1.35
   NAD + 3alpha,7alpha,12alpha,24-Tetrahydroxy-5beta-cholestanoyl-CoA <=> NADH + H+ + 3alpha,7alpha,12alpha-Trihydroxy-5beta-24-oxocholestanoyl-CoA  (cytosol_0)
   Genes: 6666666.653812.peg.203 or 6666666.653812.peg.203

8. 3alpha 7alpha 24 trihydroxy 5beta cholestanoyl CoA NAD plus oxidoreductase, EC 1.1.1.35
   NAD + 3alpha,7alpha,24-Trihydroxy-5beta-cholestanoyl-CoA <=> NADH + H+ + 3alpha,7alpha-Dihydroxy-5beta-24-oxocholestanoyl-CoA  (cytosol_0)
   Genes: 6666666.653812.peg.203 or 6666666.653812.peg.203

Subsystem: Primary bile acid biosynthesis